Thiamine metabolism in Arabidopsis thaliana
Subsystem of Model Exported from COBRA Toolbox (emilpaulitz/PCM), a genome-scale metabolic model of Arabidopsis thaliana. It holds 16 reactions and 10 genes.

1. L-cysteine:[enzyme]-cysteine sulfurtransferase, EC 2.8.1.7
   Cysteine + [Enzyme]-cysteine <=> L-Alanine + [Enzyme]-S-sulfanylcysteine  (chloroplast)
   Genes: H0E87_017662

2. 2-Formamido-5-phospo-ribosyl acetamide cyclo-ligase, EC 6.3.3.1
   Adenosine 5-triphosphate + 5-phosphoribosyl-N-formyl glycineamidine => Adenosine 5-diphosphate + Orthophosphate + H+, proton + 5-Aminoimidazole ribonucleotide  (chloroplast)
   Genes: H0E87_005276 or lcl_JACEGQ020000002.1_prot_KAH8517270.1_2381

3. 2-methyl-4-amino-5-hydroxymethylpyrimidine-diphosphate:4-methyl-5-(2-phosphoethyl)-thiazole 2-methyl-4-aminopyridine-5-methenyltransferase, EC 2.5.1.3
   H+, proton + 4-Amino-5-hydroxymethyl-2-methylpyrimidine diphosphate + 4-Methyl-5-(2-phosphooxyethyl)thiazole => Diphosphate, Pyrophosphate + Thiamin monophosphate  (chloroplast)
   Genes: TH1
   Note: Imported from aragem model, gpr from Uniprot

4. 2-methyl-4-amino-5-hydroxymethylpyrimidine-diphosphate:2-(2-carboxy-4-methylthiazol-5-yl)ethyl phosphate 2-methyl-4-aminopyrimidine-5-methenyltransferase, EC 2.5.1.3
   4-Amino-5-hydroxymethyl-2-methylpyrimidine diphosphate + 2-(2-Carboxy-4-methylthiazol-5-yl)ethyl phosphate <=> CO2, carbon dioxide + Diphosphate, Pyrophosphate + H+, proton + Thiamin monophosphate  (chloroplast)
   Genes: TH1

5. ATP:4-amino-5-hydroxymethyl-2-methylpyrimidine 5-phosphotransferase, EC 2.7.1.49
   Adenosine 5-triphosphate + H+, proton + 4-Amino-5-hydroxymethyl-2-methylpyrimidine => Adenosine 5-diphosphate + 4-Amino-2-methyl-5-(phosphooxymethyl)pyrimidine  (chloroplast)
   Genes: TH1
   Note: Imported from aragem model, gpr from Uniprot

6. ATP:4-amino-2-methyl-5-phosphomethylpyrimidine phosphotransferase, EC 2.7.4.7
   Adenosine 5-triphosphate + 4-Amino-2-methyl-5-(phosphooxymethyl)pyrimidine => Adenosine 5-diphosphate + 2 H+, proton + 4-Amino-5-hydroxymethyl-2-methylpyrimidine diphosphate  (chloroplast)
   Genes: A0A0B2SKQ5
   Note: Imported from aragem model, gpr from Uniprot

7. 5-amino-1-(5-phospho-D-ribosyl)imidazole formate-lyase (decarboxylating, 4-amino-2-methyl-5-phosphomethylpyrimidine-forming), EC 4.1.99.17
   S-Adenosylmethionine + 5-Aminoimidazole ribonucleotide <=> Formate + L-Methionine + H+, proton + 5'-Deoxyadenosine + 4-Amino-2-methyl-5-(phosphooxymethyl)pyrimidine + CO  (chloroplast)
   Genes: THIC

8. NAD+:glycine ADP-D-ribosyltransferase (dehydroalanine-producing), EC 2.4.2.60
   NAD+ + Glycine + H+, proton + [Protein]-L-cysteine => 3 H2O, water + ADP-5-ethyl-4-methylthiazole-2-carboxylate + Nicotinamide + [Protein]-dehydroalanine  (chloroplast)
   Genes: THI1

9. thiamin monophosphate phosphohydrolase, EC 3.1.3.1, 3.1.3.100, 3.1.3.2
   H2O, water + Thiamin monophosphate => Orthophosphate + Thiamine  (chloroplast)
   Note: Imported from aragem model, gpr from Uniprot

10. ATP:thiamine diphosphotransferase, EC 2.7.6.2
   Adenosine 5-triphosphate + Thiamine => Adenosine 5-monophosphate + ThPP, Thiamine pyrophosphate + H+, proton  (chloroplast)
   Genes: GRMZM2G031461_T01.CDS
   Note: Evidence and GPR from Uniprot or BRENDA

11. R10711
   H2O, water + ADP-5-ethyl-4-methylthiazole-2-carboxylate <=> Adenosine 5-monophosphate + 2 H+, proton + 2-(2-Carboxy-4-methylthiazol-5-yl)ethyl phosphate  (chloroplast)
   Genes: THI1

12. unknown reaction; added to make thiamine phostphate biosynthesis possible
   H+, proton + Hydrosulfide + [Protein]-dehydroalanine => [Protein]-L-cysteine  (chloroplast)

13. thiamin diphosphate phosphohydrolase, EC 3.6.1.15
   H2O, water + ThPP, Thiamine pyrophosphate <=> Orthophosphate + H+, proton + Thiamin monophosphate  (chloroplast)
   Genes: unknown gene
   Note: Enzyme unknown. Rxn required for thiamine metabolism

14. ATP:thiamin-phosphate phosphotransferase, EC 2.7.4.16
   Adenosine 5-triphosphate + Thiamin monophosphate => Adenosine 5-diphosphate + ThPP, Thiamine pyrophosphate  (chloroplast)
   Genes: unknown gene
   Note: Evidence and GPR from Uniprot or BRENDA

15. thiamin hydrolase, EC 3.5.99.2
   H2O, water + Thiamine => H+, proton + 4-Amino-5-hydroxymethyl-2-methylpyrimidine + 5-(2-Hydroxyethyl)-4-methylthiazole  (chloroplast)
   Genes: unknown gene
   Note: Evidence and GPR from Uniprot or BRENDA

16. ATP:4-methyl-5-(2-hydroxyethyl)thiazole 2-phosphotransferase, EC 2.7.1.50
   Adenosine 5-triphosphate + 5-(2-Hydroxyethyl)-4-methylthiazole => Adenosine 5-diphosphate + H+, proton + 4-Methyl-5-(2-phosphooxyethyl)thiazole  (chloroplast)
   Genes: GRMZM2G018375_T01.CDS or GRMZM2G018375_T02.CDS
   Note: Evidence and GPR from Uniprot or BRENDA